One subsystem of 2702.151 (emmamglass/bacterialvaginosis_interactions), a genome-scale metabolic model of Gardnerella vaginalis: 63 reactions and 52 genes.
The model file names no subsystems; reactions are grouped by the subsystem or pathway that their identifiers have in BiGG, VMH, KEGG or MetaCyc, so a group may be only a fragment of its pathway.
Identifiers like bana:BARAN1_0251 are KEGG genes, often of other species, which seem to stand in for this genome's matching genes.

1. 5'-Nucleotidase, EC 3.1.3.5
   AMP + H2O → Adenosine + Phosphate  (cytosol)
   Genes: bana:BARAN1_0251

2. N-Ribosyladenine Ribohydrolase, EC 3.2.2.1, 3.2.2.7
   H2O + Adenosine ⇌ Adenine + beta-D-Ribofuranose  (cytosol)
   Genes: gva:HMPREF0424_0319 or gva:HMPREF0424_0577

3. Amp Phosphoribohydrolase, EC 3.2.2.4
   H2O + AMP ⇌ alpha-D-Ribose 5-phosphate + Adenine  (cytosol)
   Genes: xpo:XPG1_2741

4. ADENPRIBOSYLTRAN-RXN, EC 2.4.2.7, 2.4.2.8
   PRPP + Adenine → PPi + AMP + H+  (cytosol)
   Genes: gva:HMPREF0424_0834 or gva:HMPREF0424_1133 or syf:Synpcc7942_2454

5. Inosinase, EC 3.2.2.1, 3.2.2.2
   H2O + Inosine ⇌ HYXN + beta-D-Ribofuranose  (cytosol)
   Genes: gva:HMPREF0424_0319 or gva:HMPREF0424_0577

6. Hypoxanthine Phosphoribosyltransferase, EC 2.4.2.8
   PRPP + HYXN → PPi + H+ + IMP  (cytosol)
   Genes: gva:HMPREF0424_1133

7. 5'-AMP nucleotidase, EC 3.1.3.5, 3.1.3.99
   IMP + H2O ⇌ Inosine + Phosphate  (cytosol)
   Genes: bana:BARAN1_0251

8. IMP dehydrogenase, EC 1.1.1.205
   H2O + NAD + IMP ⇌ NADH + H+ + XMP  (cytosol)
   Genes: gva:HMPREF0424_0814 or gva:HMPREF0424_1082

9. Xanthosine 5'-Phosphate Phosphohydrolase, EC 3.1.3.5
   XMP + H2O → Xanthosine + Phosphate  (cytosol)
   Genes: bana:BARAN1_0251

10. RXN0-363, EC 3.2.2.1, 3.2.2.8
   H2O + Xanthosine ⇌ D-Ribose + XAN  (cytosol)
   Genes: gva:HMPREF0424_0319 or gva:HMPREF0424_0577

11. Xmp:Pyrophosphate Phosphoribosyltransferase, EC 2.4.2.22, 2.4.2.8
   PRPP + XAN → PPi + H+ + XMP  (cytosol)
   Genes: gva:HMPREF0424_0364 or gva:HMPREF0424_1133

12. Gmp Synthetase, EC 6.3.4.1, 6.3.5.2
   ATP + NH3 + XMP → PPi + AMP + 3 H+ + GMP  (cytosol)
   Genes: gva:HMPREF0424_0626

13. 5'-AMP nucleotidase, EC 3.1.3.5
   GMP + H2O ⇌ Guanosine + Phosphate  (cytosol)
   Genes: bana:BARAN1_0251

14. Guanosine ribohydrolase, EC 3.2.2.1
   H2O + Guanosine ⇌ Guanine + beta-D-Ribofuranose  (cytosol)
   Genes: gva:HMPREF0424_0319 or gva:HMPREF0424_0577

15. Guanine Deaminase, EC 3.5.4.3
   Guanine + H2O + H+ → XAN + NH3  (cytosol)
   Genes: rru:Rru_A0650

16. Diphosphate 5-Phospho-Alpha-D-Ribosyltransferase, EC 2.4.2.22, 2.4.2.7, 2.4.2.8
   PRPP + Guanine → PPi + H+ + GMP  (cytosol)
   Genes: gva:HMPREF0424_0834 or gva:HMPREF0424_0364 or gva:HMPREF0424_1133 or syf:Synpcc7942_2454

17. Guanylate Kinase, EC 2.7.4.8
   ATP + H+ + GMP ⇌ ADP + GDP  (cytosol)
   Genes: gva:HMPREF0424_0915

18. GMP synthase, EC 6.3.5.2
   H2O + ATP + L-Glutamine + XMP → PPi + AMP + L-Glutamate + 3 H+ + GMP  (cytosol)
   Genes: gva:HMPREF0424_0626

19. ADENYLOSUCCINATE-SYNTHASE-RXN, EC 6.3.4.4
   GTP + L-Aspartate + IMP → Adenylosuccinate + Phosphate + GDP + 2 H+  (cytosol)
   Genes: gva:HMPREF0424_0115

20. 6-N-(1,2-dicarboxyethyl)AMP AMP-lyase, EC 4.3.2.2
   Adenylosuccinate ⇌ AMP + Fumarate  (cytosol)
   Genes: gva:HMPREF0424_0707

21. 6-N-(1,2-Dicarboxyethyl)Amp Amp-Lyase, EC 4.3.2.2
   SAICAR ⇌ Fumarate + AICAR  (cytosol)
   Genes: gva:HMPREF0424_0707

22. 10-Formyltetrahydrofolate:5'-phosphoribosyl-5-amino-4-, EC 2.1.2.3
   10-Formyltetrahydrofolate + AICAR ⇌ FAICAR + Tetrahydrofolate  (cytosol)
   Genes: gva:HMPREF0424_0832

23. Phosphoribosylglycinamide Formyltransferase, EC 2.1.2.2
   10-Formyltetrahydrofolate + GAR ⇌ H+ + Tetrahydrofolate + N-Formyl-GAR  (cytosol)
   Genes: gva:HMPREF0424_1029

24. Phosphoribosylformylglycinamidine Synthase, EC 6.3.5.3
   H2O + ATP + L-Glutamine + N-Formyl-GAR → ADP + Phosphate + L-Glutamate + H+ + 5'-Phosphoribosylformylglycinamidine  (cytosol)
   Genes: gva:HMPREF0424_1031

25. Phosphoribosylformylglycinamidine Cyclo-Ligase, EC 6.3.3.1
   5'-Phosphoribosylformylglycinamidine + ATP ⇌ AIR + ADP + Phosphate + H+  (cytosol)
   Genes: gva:HMPREF0424_1033

26. 5-Amino-1-(5-Phospho-D-Ribosyl)Imidazole:Carbon-Dioxide Ligase (Adp-Forming), EC 6.3.4.18
   ATP + H2CO3 + AIR → 5-phosphoribosyl-5-carboxyaminoimidazole + ADP + Phosphate + 2 H+  (cytosol)
   Genes: gva:HMPREF0424_1039

27. IMP 1,2-hydrolase (decyclizing), EC 2.1.2.3, 3.5.4.10
   FAICAR → H2O + IMP  (cytosol)
   Genes: gva:HMPREF0424_0832

28. 2'-Deoxyadenosine 5'-monophosphate phosphohydrolase, EC 3.1.3.5
   dAMP + H2O → Deoxyadenosine + Phosphate  (cytosol)
   Genes: bana:BARAN1_0251

29. Adenylate Cyclase, Nucleus, EC 4.6.1.1
   ATP → cAMP + PPi + H+  (cytosol)
   Genes: lfs:HFV01_24045 or aba:Acid345_2395 or arp:NIES39_A07050 or ter:Tery_3412

30. Guanylate Cyclase, Nucleus, EC 4.6.1.1, 4.6.1.2
   GTP → cGMP + PPi + H+  (cytosol)
   Genes: lfs:HFV01_24045 or aba:Acid345_2395 or arp:NIES39_A07050 or ter:Tery_3412

31. Phosphoribosylaminoimidazole-Succinocarboxamide Synthetase, EC 6.3.2.6
   L-Aspartate + 5'-Phosphoribosyl-4-carboxy-5-aminoimidazole + ATP → SAICAR + ADP + Phosphate + 2 H+  (cytosol)
   Genes: gva:HMPREF0424_1030

32. 2'-Deoxyinosine-5'-triphosphate pyrophosphohydrolase, EC 3.6.1.-, 3.6.1.19
   dITP + H2O → dIMP + PPi + 2 H+  (cytosol)
   Genes: gva:HMPREF0424_0340 or cst:CLOST_0588

33. GTP diphosphohydrolase (diphosphate-forming), EC 3.6.1.19, 3.6.1.8
   H2O + GTP → PPi + 2 H+ + GMP  (cytosol)
   Genes: gva:HMPREF0424_0340 or cst:CLOST_0588

34. Inosine 5'-triphosphate pyrophosphohydrolase, EC 3.6.1.-, 3.6.1.19, 3.6.1.8
   ITP + H2O → PPi + 2 H+ + IMP  (cytosol)
   Genes: gva:HMPREF0424_0340 or cst:CLOST_0588

35. Allantoinase, EC 3.5.2.5
   (S)-(+)-allantoin + H2O → Allantoate + H+  (cytosol)
   Genes: gva:HMPREF0424_0775

36. Allantoate deiminase, EC 3.5.3.9
   H2O + 2 H+ + Allantoate ⇌ Ureidoglycine + CO2 + NH3  (cytosol)
   Genes: gva:HMPREF0424_0773

37. Sulfate Adenylyltransferase, EC 2.7.7.4
   APS + PPi → Sulfate + ATP  (cytosol)
   Genes: abq:ABAZ39_06030 or rpe:RPE_1761 or pcay:FRD00_13355 or azt:TSH58p_03810 or pmob:HG718_01310

38. Adenylylsulfate Kinase, EC 2.7.1.25
   ATP + APS ⇌ 3-phosphoadenylylsulfate + ADP + H+  (cytosol)
   Genes: abq:ABAZ39_06030 or rpe:RPE_1761 or pcay:FRD00_13355 or azt:TSH58p_03810 or pmob:HG718_01310

39. 2'-Deoxyguanosine 5'-diphosphate:oxidized-thioredoxin, EC 1.17.4.1
   GDP + trdrd ⇌ H2O + dGDP + trdox  (cytosol)
   Genes: gva:HMPREF0424_0177 or kcr:Kcr_0134 or gva:HMPREF0424_0176

40. Dgmp Phosphotransferase, EC 2.7.4.12, 2.7.4.8
   ATP + H+ + dGMP ⇌ dGDP + ADP  (cytosol)
   Genes: gva:HMPREF0424_0915

41. dATP:pyruvate O2-phosphotransferase, EC 2.7.1.40
   Phosphoenolpyruvate + H+ + dGDP ⇌ Pyruvate + dGTP  (cytosol)
   Genes: gva:HMPREF0424_0607

42. GTP:pyruvate 2-O-phosphotransferase, EC 2.7.1.40
   GDP + Phosphoenolpyruvate + H+ ⇌ Pyruvate + GTP  (cytosol)
   Genes: gva:HMPREF0424_0607

43. dATP:pyruvate 2-O-phosphotransferase, EC 2.7.1.40
   Phosphoenolpyruvate + H+ + dADP ⇌ dATP + Pyruvate  (cytosol)
   Genes: gva:HMPREF0424_0607

44. 2'-Deoxyguanosine 5'-triphosphate diphosphohydrolase, EC 3.6.1.-, 3.6.1.19
   dGTP + H2O → PPi + 2 H+ + dGMP  (cytosol)
   Genes: gva:HMPREF0424_0340 or cst:CLOST_0588

45. 2'-Deoxyguanosine 5'-monophosphate phosphohydrolase, EC 3.1.3.5
   dGMP + H2O → Deoxyguanosine + Phosphate  (cytosol)
   Genes: bana:BARAN1_0251

46. dGTP triphosphohydrolase, EC 3.1.5.1
   H2O + dGTP ⇌ Triphosphate + Deoxyguanosine + H+  (cytosol)
   Genes: gva:HMPREF0424_1051

47. 2'-Deoxyadenosine 5'-diphosphate:oxidized-thioredoxin, EC 1.17.4.1
   ADP + trdrd ⇌ dADP + H2O + trdox  (cytosol)
   Genes: gva:HMPREF0424_0177 or kcr:Kcr_0134 or gva:HMPREF0424_0176

48. Atp:Damp Phosphotransferase, EC 2.7.4.11, 2.7.4.3
   ATP + H+ + dAMP ⇌ ADP + dADP  (cytosol)
   Genes: gva:HMPREF0424_0272

49. 3.6.4.9-RXN, EC 3.6.1.15, 3.6.1.3, 3.6.1.5
   H2O + ATP → ADP + Phosphate + H+  (cytosol)
   Genes: opr:Ocepr_0567 or sta:STHERM_c14920 or cmq:B840_02390 or cki:Calkr_2296

50. 1-(5'-Phosphoribosyl)-5-Amino-4-Imidazolecarboxamide:Pyrophosphate Phosphoribosyltransferase, EC 2.4.2.7
   5-Amino-4-imidazolecarboxyamide + PRPP → AICAR + PPi + H+  (cytosol)
   Genes: gva:HMPREF0424_0834 or syf:Synpcc7942_2454

51. Glutamine Ribosylpyrophosphate 5-Phosphate Amidotransferase, EC 2.4.2.14
   H2O + L-Glutamine + PRPP → PPi + L-Glutamate + H+ + 5-Phosphoribosylamine  (cytosol)
   Genes: gva:HMPREF0424_1032

52. Phosphoribosylglycinamide Synthetase, EC 6.3.4.13
   Glycine + 5-Phosphoribosylamine + ATP → GAR + ADP + Phosphate + H+  (cytosol)
   Genes: gva:HMPREF0424_1034

53. Adenylokinase, EC 2.7.4.3
   ATP + AMP + H+ ⇌ 2 ADP  (cytosol)
   Genes: gva:HMPREF0424_0272

54. APS:ATP adenylyltransferase, EC 2.7.7.53
   ATP + APS → AppppA + Sulfate + H+  (cytosol)
   Genes: marm:YQ22_15820

55. P1,P4-Bis(5'-Adenosyl)-Tetraphosphate Adenylohydrolase, EC 3.6.1.17, 3.6.1.61
   H2O + AppppA ⇌ ATP + AMP + H+  (cytosol)
   Genes: pas:Pars_2202

56. ADP:ATP adenylyltransferase, EC 2.7.7.53
   ATP + ADP → Phosphate + H+ + AppppA  (cytosol)
   Genes: marm:YQ22_15820

57. 5-carboxyamino-1-(5-phospho-D-ribosyl)imidazole carboxymutase, EC 5.4.99.18
   5'-Phosphoribosyl-4-carboxy-5-aminoimidazole → H+ + 5-phosphoribosyl-5-carboxyaminoimidazole  (cytosol)
   Genes: gva:HMPREF0424_1038

58. Gtp Diphosphokinase, EC 2.7.6.5
   ATP + GTP ⇌ AMP + 2 H+ + Guanosine 5'-triphosphate,3'-diphosphate  (cytosol)
   Genes: gva:HMPREF0424_0704 or gva:HMPREF0424_1091

59. Guanosine-5'-Triphosphate,3'-Diphosphate Pyrophosphatase, EC 3.6.1.11, 3.6.1.40
   Guanosine 5'-triphosphate,3'-diphosphate + H2O → Guanosine 3',5'-bis(diphosphate) + Phosphate + H+  (cytosol)
   Genes: gva:HMPREF0424_0667

60. Guanosine-3',5'-bis(diphosphate) 3'-pyrophosphohydrolase, EC 3.1.7.2
   H2O + Guanosine 3',5'-bis(diphosphate) → PPi + GDP  (cytosol)
   Genes: gva:HMPREF0424_0704

61. P1,P4-Bis(5'-nucleosyl)-tetraphosphate nucleotidohydrolase, EC 3.6.1.17
   XppppX + H2O → H+ + XMP + XTP  (cytosol)
   Genes: pas:Pars_2202

62. XTP pyrophosphohydrolase, EC 3.6.1.-, 3.6.1.19, 3.6.1.66
   XTP + H2O → PPi + 2 H+ + XMP  (cytosol)
   Genes: gva:HMPREF0424_0340 or cst:CLOST_0588

63. Bis(5'-Nucleosyl)-Tetraphosphatase (Asymmetrical), EC 3.6.1.17
   GppppG + H2O → GTP + H+ + GMP  (cytosol)
   Genes: pas:Pars_2202

Subsystem: Purine metabolism